Pathway: Microbial metabolism in diverse environments - Mycoplasma capricolum subsp. capripneumoniae ILRI181
KEGG pathway mcar01120
Organism: Mycoplasma capricolum subsp. capripneumoniae ILRI181 (Prokaryotes > Bacteria > Mycoplasmatota > Mycoplasma)
Derived from the reference map by orthology, which does not show that the pathway is active here.
Class: Pathway map

Phosphate acetyltransferase-acetate kinase pathway, acetyl-CoA => acetate (module M00579, complete in this genome):
Step 1: Acetyl-CoA <=> Acetyl phosphate. Acetyl-CoA + Orthophosphate <=> CoA + Acetyl phosphate (R00230, EC 2.3.1.8). Catalysed by phosphate acetyltransferase: pta (MCCPILRI181_00283).
Step 2: Acetyl phosphate <=> Acetate. ATP + Acetate <=> ADP + Acetyl phosphate (R00315, EC 2.7.2.1). Catalysed by acetate kinase: ackA (MCCPILRI181_00284).

Reductive pentose phosphate cycle (Calvin cycle) (module M00165, partly present):
Step 1: CO2 + D-Ribulose 1,5-bisphosphate <=> 3-Phospho-D-glycerate. Reaction R00024. No gene is listed for this step.
Step 2: 3-Phospho-D-glycerate <=> 3-Phospho-D-glyceroyl phosphate. ATP + 3-Phospho-D-glycerate <=> ADP + 3-Phospho-D-glyceroyl phosphate (R01512, EC 2.7.2.3). Catalysed by phosphoglycerate kinase: pgk (MCCPILRI181_00742).
Step 3: 3-Phospho-D-glyceroyl phosphate <=> D-Glyceraldehyde 3-phosphate. D-Glyceraldehyde 3-phosphate + Orthophosphate + NAD+ <=> 3-Phospho-D-glyceroyl phosphate + NADH + H+ (R01061, EC 1.2.1.12). Catalysed by glyceraldehyde 3-phosphate dehydrogenase (phosphorylating): gap (MCCPILRI181_00743).
Step 4: D-Glyceraldehyde 3-phosphate <=> Glycerone phosphate (R01015, EC 5.3.1.1). Catalysed by triosephosphate isomerase (TIM): tpiA (MCCPILRI181_00879).
Step 5: D-Glyceraldehyde 3-phosphate + Glycerone phosphate <=> D-Fructose 1,6-bisphosphate. D-Fructose 1,6-bisphosphate <=> Glycerone phosphate + D-Glyceraldehyde 3-phosphate (R01068, EC 4.1.2.13). Catalysed by fructose-bisphosphate aldolase, class II: fba (MCCPILRI181_00158).
Step 6: D-Fructose 1,6-bisphosphate <=> D-Fructose 6-phosphate. Reaction R00762. No gene is listed for this step.
Step 7: D-Fructose 6-phosphate + D-Glyceraldehyde 3-phosphate <=> D-Erythrose 4-phosphate + D-Xylulose 5-phosphate (R01067, EC 2.2.1.1). Catalysed by transketolase: tkt (MCCPILRI181_00698).
Step 8: D-Erythrose 4-phosphate + Glycerone phosphate <=> Sedoheptulose 1,7-bisphosphate. Sedoheptulose 1,7-bisphosphate <=> Glycerone phosphate + D-Erythrose 4-phosphate (R01829, EC 4.1.2.13). Catalysed by fructose-bisphosphate aldolase, class II: fba.
Step 9: From the product of step 7: D-Erythrose 4-phosphate + D-Fructose 6-phosphate <=> Sedoheptulose 7-phosphate + D-Glyceraldehyde 3-phosphate. Reaction R08575. No gene is listed for this step.
Step 10: From the product of step 8: Sedoheptulose 1,7-bisphosphate <=> Sedoheptulose 7-phosphate. Reaction R01845. No gene is listed for this step.
Step 11: Sedoheptulose 7-phosphate + D-Glyceraldehyde 3-phosphate <=> D-Ribose 5-phosphate + D-Xylulose 5-phosphate (R01641, EC 2.2.1.1). Catalysed by transketolase: tkt.
Step 12: D-Ribose 5-phosphate <=> D-Ribulose 5-phosphate (R01056, EC 5.3.1.6). Catalysed by ribose 5-phosphate isomerase B: rpiB (MCCPILRI181_00091).
Step 13: From the product of step 11: D-Xylulose 5-phosphate <=> D-Ribulose 5-phosphate. D-Ribulose 5-phosphate <=> D-Xylulose 5-phosphate (R01529, EC 5.1.3.1). Catalysed by ribulose-phosphate 3-epimerase: rpe_1 (MCCPILRI181_00322), rpe_2 (MCCPILRI181_00674).
Step 14: D-Ribulose 5-phosphate <=> D-Ribulose 1,5-bisphosphate. Reaction R01523. No gene is listed for this step.

Pentose phosphate pathway (Pentose phosphate cycle) (module M00004, partly present):
Step 1: beta-D-Glucose 6-phosphate <=> D-Glucono-1,5-lactone 6-phosphate. Reaction R02736 or R10907. No gene is listed for this step.
Step 2: D-Glucono-1,5-lactone 6-phosphate <=> 6-Phospho-D-gluconate. Reaction R02035. No gene is listed for this step.
Step 3: 6-Phospho-D-gluconate <=> D-Ribulose 5-phosphate. 6-Phospho-D-gluconate + NADP+ <=> D-Ribulose 5-phosphate + CO2 + NADPH + H+ (R01528, EC 1.1.1.44). Catalysed by 6-phosphogluconate dehydrogenase: gndA (MCCPILRI181_00549). Alternatively: 6-Phospho-D-gluconate + NAD+ <=> D-Ribulose 5-phosphate + CO2 + NADH + H+ (R10221, EC 1.1.1.343). Catalysed by 6-phosphogluconate dehydrogenase: gndA.
Step 4: D-Ribulose 5-phosphate <=> D-Xylulose 5-phosphate. Reaction R01529 (rpe_1, rpe_2), as in step 13 of module M00165.
Step 5: From the product of step 3: D-Ribulose 5-phosphate <=> D-Ribose 5-phosphate. Reaction R01056 (rpiB), as in step 12 of module M00165.
Step 6: D-Ribose 5-phosphate + D-Xylulose 5-phosphate <=> Sedoheptulose 7-phosphate + D-Glyceraldehyde 3-phosphate. Reaction R01641 (tkt), as in step 11 of module M00165.
Step 7: Sedoheptulose 7-phosphate + D-Glyceraldehyde 3-phosphate <=> D-Erythrose 4-phosphate + D-Fructose 6-phosphate. Reaction R08575. No gene is listed for this step.
Step 8: D-Erythrose 4-phosphate + D-Xylulose 5-phosphate <=> D-Fructose 6-phosphate + D-Glyceraldehyde 3-phosphate. Reaction R01067 (tkt), as in step 7 of module M00165.
Step 9: D-Fructose 6-phosphate <=> alpha-D-Glucose 6-phosphate. alpha-D-Glucose 6-phosphate <=> D-Fructose 6-phosphate (R13199, EC 5.3.1.9). Catalysed by glucose-6-phosphate isomerase: pgi (MCCPILRI181_00554).
Step 10: alpha-D-Glucose 6-phosphate <=> beta-D-Glucose 6-phosphate (R02739, EC 5.3.1.9). Catalysed by glucose-6-phosphate isomerase: pgi.

Further reactions:
  Glycine <=> L-Serine. 5,10-Methylenetetrahydrofolate + Glycine + H2O <=> Tetrahydrofolate + L-Serine (R00945, EC 2.1.2.1). Catalysed by glycine hydroxymethyltransferase: glyA (MCCPILRI181_00092).
  2-Phospho-D-glycerate <=> Phosphoenolpyruvate. 2-Phospho-D-glycerate <=> Phosphoenolpyruvate + H2O (R00658, EC 4.2.1.11). Catalysed by enolase 1/2/3: eno (MCCPILRI181_00266).
  10-Formyltetrahydrofolate <=> 5,10-Methenyltetrahydrofolate. 5,10-Methenyltetrahydrofolate + H2O <=> 10-Formyltetrahydrofolate + H+ (R01655, EC 3.5.4.9). Catalysed by methylenetetrahydrofolate dehydrogenase (NADP+) / methenyltetrahydrofolate cyclohydrolase: folD (MCCPILRI181_00825).
  5,10-Methenyltetrahydrofolate <=> 5,10-Methylenetetrahydrofolate. 5,10-Methylenetetrahydrofolate + NADP+ <=> 5,10-Methenyltetrahydrofolate + NADPH (R01220, EC 1.5.1.5). Catalysed by methylenetetrahydrofolate dehydrogenase (NADP+) / methenyltetrahydrofolate cyclohydrolase: folD.
  Ascorbate <=> L-Ascorbate 6-phosphate. Protein N(pi)-phospho-L-histidine + Ascorbate <=> Protein histidine + L-Ascorbate 6-phosphate (R07671, EC 2.7.1.194). Catalysed by ascorbate PTS system EIIA or EIIAB component: ulaC (MCCPILRI181_00676); ascorbate PTS system EIIB component: ulaA (MCCPILRI181_00675).
  D-Fructose 6-phosphate <=> D-Fructose 1,6-bisphosphate. ATP + D-Fructose 6-phosphate <=> ADP + D-Fructose 1,6-bisphosphate (R00756, EC 2.7.1.11). Catalysed by 6-phosphofructokinase 1: pfkA (MCCPILRI181_00273).
  Pyruvate <=> Phosphoenolpyruvate. ATP + Pyruvate <=> ADP + Phosphoenolpyruvate (R00200, EC 2.7.1.40). Catalysed by pyruvate kinase: pykF (MCCPILRI181_00274).
  Pyruvate <=> Acetyl-CoA. Pyruvate + CoA + NAD+ <=> Acetyl-CoA + CO2 + NADH + H+ (R00209, EC 1.2.1.104). Catalysed by pyruvate dehydrogenase E1 component subunit alpha: pdhA (MCCPILRI181_00279); pyruvate dehydrogenase E1 component subunit beta: pdhB (MCCPILRI181_00280); dihydrolipoyl dehydrogenase: pdhD (MCCPILRI181_00282), lpd (MCCPILRI181_00515); pyruvate dehydrogenase E2 component (dihydrolipoyllysine-residue acetyltransferase): pdhC (MCCPILRI181_00281).
  2-Oxoglutarate <=> Succinyl-CoA. 2-Oxoglutarate + CoA + NAD+ <=> Succinyl-CoA + CO2 + NADH + H+ (R08549, EC 1.2.1.105). Catalysed by dihydrolipoyl dehydrogenase: pdhD, lpd.
  D-Glyceraldehyde 3-phosphate <=> 3-Phospho-D-glycerate. D-Glyceraldehyde 3-phosphate + NADP+ + H2O <=> 3-Phospho-D-glycerate + NADPH + H+ (R01058, EC 1.2.1.9). Catalysed by glyceraldehyde-3-phosphate dehydrogenase (NADP+): gapN (MCCPILRI181_00550).
  D-Ribose 5-phosphate <=> 5-Phospho-alpha-D-ribose 1-diphosphate. ATP + D-Ribose 5-phosphate <=> AMP + 5-Phospho-alpha-D-ribose 1-diphosphate (R01049, EC 2.7.6.1). Catalysed by ribose-phosphate pyrophosphokinase: prs (MCCPILRI181_00122).
  L-Serine <=> 5,10-Methylenetetrahydromethanopterin. L-Serine + 5,6,7,8-Tetrahydromethanopterin <=> 5,10-Methylenetetrahydromethanopterin + Glycine + H2O (R09099, EC 2.1.2.1). Catalysed by glycine hydroxymethyltransferase: glyA.
  2-Phospho-D-glycerate <=> 3-Phospho-D-glycerate (R01518, EC 5.4.2.12). Catalysed by 2,3-bisphosphoglycerate-independent phosphoglycerate mutase: gpmI (MCCPILRI181_00881).
  alpha-D-Glucose 6-phosphate <=> beta-D-Fructose 6-phosphate (R02740, EC 5.3.1.9). Catalysed by glucose-6-phosphate isomerase: pgi.
  3'-Phosphoadenylyl sulfate <=> Adenylyl sulfate. 3'-Phosphoadenylyl sulfate + H2O <=> Adenylyl sulfate + Orthophosphate (R00508, EC 3.1.3.7). Catalysed by bifunctional oligoribonuclease and PAP phosphatase NrnA: nrnA (MCCPILRI181_00166).
  Carbamoyl phosphate <=> Ammonia + CO2. ATP + Ammonia + HCO3- <=> ADP + Carbamoyl phosphate + H2O (R00150, EC 2.7.2.2). Catalysed by carbamate kinase: arcC1 (MCCPILRI181_00764).
  D-Glucose 1-phosphate <=> UDP-glucose. UTP + D-Glucose 1-phosphate <=> Diphosphate + UDP-glucose (R00289, EC 2.7.7.9). Catalysed by UTP--glucose-1-phosphate uridylyltransferase: gtaB (MCCPILRI181_00078).
  D-Fructose 1-phosphate <=> Glycerone phosphate. D-Fructose 1-phosphate <=> Glycerone phosphate + D-Glyceraldehyde (R02568, EC 4.1.2.13). Catalysed by fructose-bisphosphate aldolase, class II: fba.
  beta-D-Glucose <=> beta-D-Glucose 6-phosphate. ATP + beta-D-Glucose <=> ADP + beta-D-Glucose 6-phosphate (R01600, EC 2.7.1.2). Catalysed by glucokinase: glcK (MCCPILRI181_00110).
  alpha-D-Glucose <=> alpha-D-Glucose 6-phosphate. ATP + alpha-D-Glucose <=> ADP + alpha-D-Glucose 6-phosphate (R01786, EC 2.7.1.2). Catalysed by glucokinase: glcK.
  D-Glucose 1-phosphate <=> alpha-D-Glucose 6-phosphate (R00959, EC 5.4.2.2). Catalysed by phosphoglucomutase: pgcA (MCCPILRI181_00885).
  (S)-Lactate <=> Pyruvate. (S)-Lactate + NAD+ <=> Pyruvate + NADH + H+ (R00703, EC 1.1.1.27). Catalysed by L-lactate dehydrogenase: ldh (MCCPILRI181_00529).
  N-Succinyl-LL-2,6-diaminoheptanedioate <=> LL-2,6-Diaminoheptanedioate. N-Succinyl-LL-2,6-diaminoheptanedioate + H2O <=> Succinate + LL-2,6-Diaminoheptanedioate (R02734, EC 3.5.1.18). Catalysed by succinyl-diaminopimelate desuccinylase: MCCPILRI181_00508.
  D-Fructose <=> D-Fructose 1-phosphate. Protein N(pi)-phospho-L-histidine + D-Fructose <=> Protein histidine + D-Fructose 1-phosphate (R03232, EC 2.7.1.202). Catalysed by fructose PTS system EIIBC or EIIC component: fruA (MCCPILRI181_01000).
  D-Allose 6-phosphate <=> D-Allulose 6-phosphate (R09030, EC 5.3.1.6). Catalysed by ribose 5-phosphate isomerase B: rpiB.

Modules complete in this genome:
  Phosphate acetyltransferase-acetate kinase pathway, acetyl-CoA => acetate (M00579)
